143387.63 (emmamglass/Bacterial_Pathogens_GENRE_Database): Fatty acid elongation
Organism: Fusobacterium necrophorum subsp. funduliforme
8 reactions and 3 genes.
The model file names no subsystems; reactions are grouped by the subsystem or pathway that their identifiers have in BiGG, VMH, KEGG or MetaCyc, so a group may be only a fragment of its pathway.
Identifiers like fnf:BSQ88_04235 are KEGG genes, often of other species, which seem to stand in for this genome's matching genes.

reaction | equation | compartment | EC | gene rule | PMID
Acetyl-Coa C-Acyltransferase, Putative / 3-Ketoacyl-Coa Thiolase, Putative | Acetyl-CoA + Butyryl-CoA <=> 3-Oxohexanoyl-CoA + CoA | cytosol | 2.3.1.16, 2.3.1.9 | fnf:BSQ88_04235 | -
Enoyl-Coa Hydratase (C8:0) | (S)-Hydroxyoctanoyl-CoA <=> (2E)-Octenoyl-CoA + H2O | cytosol | 4.2.1.17, 4.2.1.74 | psyg:AK825_07035 | -
Enoyl-Coa Hydratase (C6:0) | (S)-Hydroxyhexanoyl-CoA <=> H2O + (2E)-Hexenoyl-CoA | cytosol | 4.2.1.-, 4.2.1.17, 4.2.1.74 | psyg:AK825_07035 | -
Enoyl-Coa Hydratase (C14:0) | (S)-3-Hydroxytetradecanoyl-CoA <=> (2E)-Tetradecenoyl-CoA + H2O | cytosol | 4.2.1.17, 4.2.1.74 | psyg:AK825_07035 | -
Enoyl-Coa Hydratase (C12:0) | (S)-3-Hydroxydodecanoyl-CoA <=> (2E)-Dodecenoyl-CoA + H2O | cytosol | 4.2.1.17, 4.2.1.74 | psyg:AK825_07035 | -
Enoyl-Coa Hydratase (C10:0) | (S)-Hydroxydecanoyl-CoA <=> (2E)-Decenoyl-CoA + H2O | cytosol | 4.2.1.17, 4.2.1.74 | psyg:AK825_07035 | -
Enoyl-Coa Hydratase (C16:0) | (S)-3-Hydroxyhexadecanoyl-CoA <=> (2E)-Hexadecenoyl-CoA + H2O | cytosol | 4.2.1.17, 4.2.1.74 | psyg:AK825_07035 | -
Palmitoyl-Coa Deacylase | H2O + Palmitoyl-CoA => CoA + H+ + Palmitate | cytosol | 3.1.2.2, 3.1.2.22 | non:NOS3756_20210 | -

Genes: fnf:BSQ88_04235, psyg:AK825_07035, non:NOS3756_20210